One subsystem of Microcystis_aeruginosa_PCC_9432_net_KBase_model (jackmeersman/ComputationalBiologyResearch), a genome-scale metabolic model of Microcystis aeruginosa PCC 9432: 3 reactions and 6 genes.
The model file names no subsystems; reactions are grouped by the subsystem or pathway that their identifiers have in BiGG, VMH, KEGG or MetaCyc, so a group may be only a fragment of its pathway.

reaction | equation | compartment | EC | gene rule | PMID
ATP:D-tagatose-6-phosphate 1-phosphotransferase | ATP + D-Tagatose 6-phosphate <=> ADP + H+ + D-Tagatose 1,6-biphosphate | cytosol_0 | 2.7.1.11, 2.7.1.144, 2.7.1.56 | kb|g.24951.CDS.1999 or kb|g.24951.CDS.2727 | -
UDPglucose 4-epimerase | UDP-glucose <=> UDP-galactose | cytosol_0 | 5.1.3.2 | kb|g.24951.CDS.1538 or kb|g.24951.CDS.2336 or kb|g.24951.CDS.3487 | -
2 dehydro 3 deoxy D galactonate 6 phosphate D glyceraldehyde 3 phosphate lyase pyruvate forming | 2-Dehydro-3-deoxy-D-galactonate 6-phosphate <=> Pyruvate + Glyceraldehyde3-phosphate | cytosol_0 | 4.1.2.21, 4.1.2.55 | kb|g.24951.CDS.3798 | -

Genes: kb|g.24951.CDS.1999, kb|g.24951.CDS.2727, kb|g.24951.CDS.1538, kb|g.24951.CDS.2336, kb|g.24951.CDS.3487, kb|g.24951.CDS.3798

Subsystem: Galactose metabolism